# Carbon fixation in photosynthetic organisms - Candidatus Carsonella ruddii HC
KEGG pathway crh00710
Organism: Candidatus Carsonella ruddii HC (Prokaryotes > Bacteria > other Gammaproteobacteria > Carsonella)
The steps and any description are KEGG's general ones. This genome's genes are matched to them by orthology.
Class: Metabolism > Energy metabolism

## Reactions
D-Fructose 6-phosphate + D-Glyceraldehyde 3-phosphate <=> D-Erythrose 4-phosphate + D-Xylulose 5-phosphate (R01067, EC 2.2.1.1). Catalysed by transketolase: tktB (A353_013).
D-Erythrose 4-phosphate + D-Fructose 6-phosphate => Sedoheptulose 7-phosphate + D-Glyceraldehyde 3-phosphate. Sedoheptulose 7-phosphate + D-Glyceraldehyde 3-phosphate <=> D-Erythrose 4-phosphate + D-Fructose 6-phosphate (R08575, EC 2.2.1.2). Catalysed by transaldolase: talA (A353_0149).
Sedoheptulose 7-phosphate + D-Glyceraldehyde 3-phosphate <=> D-Ribose 5-phosphate + D-Xylulose 5-phosphate (R01641, EC 2.2.1.1). Catalysed by transketolase: tktB.
